# Cardiolipin Biosynthesis CL(16:0/18:4(6Z,9Z,12Z,15Z)/16:0/18:2(9Z,12Z)) (SMP0281034)

Organism: Mus musculus
Category: Metabolite Pathway / Metabolic

## Summary
Cardiolipin (CL) is an important component of the inner mitochondrial membrane where it constitutes about 20% of the total lipid composition. It is essential for the optimal function of numerous enzymes that are involved in mitochondrial energy metabolism (Wikipedia). Cardiolipin biosynthesis occurs mainly in the mitochondria, but there also exists an alternative synthesis route for CDP-diacylglycerol that takes place in the endoplasmic reticulum. This second route may supplement this pathway. All membrane-localized enzymes are coloured dark green in the image. First, dihydroxyacetone phosphate (or glycerone phosphate) from glycolysis is used by the cytosolic enzyme glycerol-3-phosphate dehydrogenase [NAD(+)] to synthesize sn-glycerol 3-phosphate. Second, the mitochondrial outer membrane enzyme glycerol-3-phosphate acyltransferase esterifies an acyl-group to the sn-1 position of sn-glycerol 3-phosphate to form 1-acyl-sn-glycerol 3-phosphate (lysophosphatidic acid or LPA). Third, the enzyme 1-acyl-sn-glycerol-3-phosphate acyltransferase converts LPA into phosphatidic acid (PA or 1,2-diacyl-sn-glycerol 3-phosphate) by esterifying an acyl-group to the sn-2 position of the glycerol backbone. PA is then transferred to the inner mitochondrial membrane to continue cardiolipin synthesis. Fourth, magnesium-dependent phosphatidate cytidylyltransferase catalyzes the conversion of PA into CDP-diacylglycerol. Fifth, CDP-diacylglycerol--glycerol-3-phosphate 3-phosphatidyltransferase synthesizes phosphatidylglycerophosphate (PGP). Sixth, phosphatidylglycerophosphatase and protein-tyrosine phosphatase dephosphorylates PGP to form phosphatidylglycerol (PG). Last, cardiolipin synthase catalyzes the synthesis of cardiolipin by transferring a phosphatidyl group from a second CDP-diacylglycerol to PG. It requires a divalent metal cation cofactor.

## References
PMID 3027100, PMID 3755721, PMID 3015943, PMID 1721057, PMID 16682971, PMID 16141072